Pathway: Nicotinate and nicotinamide metabolism - Massilia sp. YMA4
KEGG pathway masy00760
Organism: Massilia sp. YMA4 (Prokaryotes > Bacteria > Betaproteobacteria > Massilia)
Projected from a reference pathway through KEGG orthologs, so not all of it need apply to this organism.
Class: Metabolism > Metabolism of cofactors and vitamins

## NAD biosynthesis, aspartate => quinolinate => NAD (module M00115, complete in this genome)
1) L-Aspartate => Iminoaspartate. L-Aspartate + Oxygen <=> Iminoaspartate + Hydrogen peroxide (R00481, EC 1.4.3.16). Catalysed by L-aspartate oxidase: DPH57_06225.
2) Iminoaspartate => Quinolinate. Quinolinate + 2 H2O + Orthophosphate <=> Iminoaspartate + Glycerone phosphate (R04292, EC 2.5.1.72). Catalysed by quinolinate synthase: DPH57_06720.
3) Quinolinate => Nicotinate D-ribonucleotide. Nicotinate D-ribonucleotide + Diphosphate + CO2 <=> Quinolinate + 5-Phospho-alpha-D-ribose 1-diphosphate (R03348, EC 2.4.2.19). Catalysed by nicotinate-nucleotide pyrophosphorylase (carboxylating): DPH57_06715.
4) Nicotinate D-ribonucleotide <=> Deamino-NAD+. ATP + Nicotinate D-ribonucleotide <=> Diphosphate + Deamino-NAD+ (R03005, EC 2.7.7.18). Catalysed by nicotinate-nucleotide adenylyltransferase: nadD (DPH57_25115).
5) Deamino-NAD+ => NAD+. ATP + Deamino-NAD+ + L-Glutamine + H2O <=> AMP + Diphosphate + NAD+ + L-Glutamate (R00257, EC 6.3.5.1). Catalysed by NAD+ synthase (glutamine-hydrolysing): DPH57_10660.

## Further reactions
* Succinate semialdehyde => Succinate. Succinate semialdehyde + NAD+ + H2O <=> Succinate + NADH + H+ (R00713, EC 1.2.1.16). Catalysed by succinate-semialdehyde dehydrogenase / glutarate-semialdehyde dehydrogenase: DPH57_19800.
* Succinate semialdehyde => Succinate. Succinate semialdehyde + NADP+ + H2O <=> Succinate + NADPH + H+ (R00714, EC 1.2.1.16, 1.2.1.79). Catalysed by succinate-semialdehyde dehydrogenase / glutarate-semialdehyde dehydrogenase: DPH57_19800.
* Nicotinate D-ribonucleotide <=> Nicotinate. Nicotinate D-ribonucleotide + Diphosphate + ADP + Orthophosphate <=> Nicotinate + 5-Phospho-alpha-D-ribose 1-diphosphate + ATP + H2O + H+ (R01724, EC 6.3.4.21). Catalysed by nicotinate phosphoribosyltransferase: pncB (DPH57_12830).
* Nicotinate D-ribonucleotide => Nicotinate D-ribonucleoside. Nicotinate D-ribonucleotide + H2O <=> Nicotinate D-ribonucleoside + Orthophosphate (R03346, EC 3.1.3.5). Catalysed by 5'-nucleotidase: DPH57_14540; 5'/3'-nucleotidase: DPH57_00915.
* Nicotinate D-ribonucleoside <=> Nicotinate. Nicotinate D-ribonucleoside + Orthophosphate <=> Nicotinate + alpha-D-Ribose 1-phosphate + H+ (R02295, EC 2.4.2.1). Catalysed by purine-nucleoside phosphorylase: DPH57_14455.
* Deamino-NAD+ => Nicotinate D-ribonucleotide. Deamino-NAD+ + H2O <=> AMP + Nicotinate D-ribonucleotide (R03004, EC 3.6.1.22). Catalysed by NAD+ diphosphatase: DPH57_21510.
* NAD+ => Nicotinamide. NAD+ + H2O <=> Nicotinamide + ADP-ribose (R00102, EC 3.2.2.5). Catalysed by NAD(P)(+) glycohydrolase toxin Tse6: DPH57_04905, DPH57_04925.
* NAD+ => Nicotinamide D-ribonucleotide. NAD+ + H2O <=> AMP + Nicotinamide D-ribonucleotide (R00103, EC 3.6.1.22). Catalysed by NAD+ diphosphatase: DPH57_21510.
* Nicotinamide D-ribonucleotide <=> NAD+. ATP + Nicotinamide D-ribonucleotide <=> Diphosphate + NAD+ (R00137, EC 2.7.7.18). Catalysed by nicotinate-nucleotide adenylyltransferase: nadD.
* NAD+ => NADP+. ATP + NAD+ <=> ADP + NADP+ (R00104, EC 2.7.1.23). Catalysed by NAD+ kinase: ppnK (DPH57_17860).
* NAD+ <=> NADP+. NADPH + NAD+ + H+ <=> NADP+ + NADH + H+ (R13176, EC 7.1.1.1). Catalysed by proton-translocating NAD(P)+ transhydrogenase subunit alpha: DPH57_18315, DPH57_18320; proton-translocating NAD(P)+ transhydrogenase subunit beta: DPH57_18310.
* Nicotinamide D-ribonucleotide => Nicotinate D-ribonucleotide. Nicotinamide D-ribonucleotide + H2O <=> Nicotinate D-ribonucleotide + Ammonia (R02322, EC 3.5.1.42). Catalysed by nicotinamide-nucleotide amidase: DPH57_17315.
* Nicotinamide D-ribonucleotide => Nicotinamide-beta-riboside. Nicotinamide D-ribonucleotide + H2O <=> Nicotinamide-beta-riboside + Orthophosphate (R02323, EC 3.1.3.5). Catalysed by 5'-nucleotidase: DPH57_14540; 5'/3'-nucleotidase: DPH57_00915.
* Nicotinamide-beta-riboside <=> Nicotinamide. Nicotinamide-beta-riboside + Orthophosphate <=> Nicotinamide + alpha-D-Ribose 1-phosphate (R02294, EC 2.4.2.1). Catalysed by purine-nucleoside phosphorylase: DPH57_14455.

## Modules complete in this genome
* NAD biosynthesis, aspartate => quinolinate => NAD (M00115)
